L-cysteine biosynthesis IX (Trichomonas vaginalis) in an organism or community that the file does not name
Subsystem of 378_genome (pavan-kumar-s/community_modelling), a genome-scale metabolic model of an organism or community that the file does not name. It holds 3 reactions and 2 genes.

reaction | equation | compartment | EC | gene rule | PMID
rxn00649_c0: O3-acetyl-L-serine:hydrogen-sulfide 2-amino-2-carboxyethyltransferase | O-Acetyl-L-serine + H2S => Acetate + L-Cysteine | cytosol | 2.5.1.47 | NODE_1_721202_720285 | -
rxn02914_c0: 3-Phosphoserine:2-oxoglutarate aminotransferase | 2-Oxoglutarate + phosphoserine <=> L-Glutamate + 3-Phosphonooxypyruvate | cytosol | 2.6.1.52 | NODE_1_1531975_1530914 | -
rxn03445_c0: O-Phospho-4-hydroxy-L-threonine:2-oxoglutarate aminotransferase | 2-Oxoglutarate + 4-(Phosphonooxy)-threonine <=> L-Glutamate + 2-Oxo-3-hydroxy-4-phosphobutanoate | cytosol | 2.6.1.52 | NODE_1_1531975_1530914 | -

Genes: NODE_1_721202_720285, NODE_1_1531975_1530914